blankName (saracardoso/Metabolic_Models): Peptide metabolism (part 2 of 2)
Organism: Homo sapiens
242 reactions.

124. Metabolism (Formation/Degradation) of LysGlnPhe
   2 H2O + Lysyl-Glutaminyl-Phenylalanine → glutamine + lysine + phenylalanine  (cytosol) Closed in the default model.

125. Metabolism (Formation/Degradation) of LysGluGlu
   2 H2O + Lysyl-Glutamyl-Glutamate → 2 glutamate + lysine  (cytosol) Closed in the default model.

126. Metabolism (Formation/Degradation) of LysLysLys
   2 H2O + Lysyl-Lysyl-Lysine → 3 lysine  (cytosol) Closed in the default model.

127. Metabolism (Formation/Degradation) of LysPheIle
   2 H2O + Lysyl-Phenylalanyl-Isoleucine → isoleucine + lysine + phenylalanine  (cytosol) Closed in the default model.

128. Metabolism (Formation/Degradation) of LysTrpArg
   2 H2O + Lysyl-Tryptophanyl-Arginine → arginine + lysine + tryptophan  (cytosol) Closed in the default model.

129. Metabolism (Formation/Degradation) of LystyrIle
   2 H2O + Lysyl-Tyrosyl-Isoleucine → isoleucine + lysine + tyrosine  (cytosol) Closed in the default model.

130. Metabolism (Formation/Degradation) of LysValPhe
   2 H2O + Lysyl-Valyl-Phenylalanine → lysine + phenylalanine + valine  (cytosol) Closed in the default model.

131. Metabolism (Formation/Degradation) of LysValTrp
   2 H2O + Lysyl-Valyl-Tryptophan → lysine + tryptophan + valine  (cytosol) Closed in the default model.

132. Metabolism (Formation/Degradation) of MetArgLeu
   2 H2O + Methionyl-Arginyl-Leucine → arginine + leucine + methionine  (cytosol) Closed in the default model.

133. Metabolism (Formation/Degradation) of MetAsntyr
   2 H2O + Methionyl-Asparaginyl-Tyrosine → asparagine + methionine + tyrosine  (cytosol) Closed in the default model.

134. Metabolism (Formation/Degradation) of MetGlntyr
   2 H2O + Methionyl-Glutaminyl-Tyrosine → glutamine + methionine + tyrosine  (cytosol) Closed in the default model.

135. Metabolism (Formation/Degradation) of MetGlyArg
   2 H2O + Methionyl-Glycyl-Arginine → arginine + glycine + methionine  (cytosol) Closed in the default model.

136. Metabolism (Formation/Degradation) of MetHisLys
   2 H2O + Methionyl-Histidyl-Lysine → histidine + lysine + methionine  (cytosol) Closed in the default model.

137. Metabolism (Formation/Degradation) of MetMetIle
   2 H2O + Methionyl-Methionyl-Isoleucine → isoleucine + 2 methionine  (cytosol) Closed in the default model.

138. Metabolism (Formation/Degradation) of MetPheArg
   2 H2O + Methionyl-Phenylalanyl-Arginine → arginine + methionine + phenylalanine  (cytosol) Closed in the default model.

139. Metabolism (Formation/Degradation) of MetTrpPhe
   2 H2O + Methionyl-Tryptophanyl-Phenylalanine → methionine + phenylalanine + tryptophan  (cytosol) Closed in the default model.

140. Metabolism (Formation/Degradation) of PheAsnMet
   2 H2O + Phenylalanyl-Asparaginyl-Methionine → asparagine + methionine + phenylalanine  (cytosol) Closed in the default model.

141. Metabolism (Formation/Degradation) of PheAsp
   H2O + Phenylalanyl-Aspartate → aspartate + phenylalanine  (cytosol) Closed in the default model.

142. Metabolism (Formation/Degradation) of PheGlnPhe
   2 H2O + Phenylalanyl-Glutaminyl-Phenylalanine → glutamine + 2 phenylalanine  (cytosol) Closed in the default model.

143. Metabolism (Formation/Degradation) of PheLeu
   H2O + Phenylalanyl-Leucine → leucine + phenylalanine  (cytosol) Closed in the default model.

144. Metabolism (Formation/Degradation) of PheLeuAsp
   2 H2O + Phenylalanyl-Leucyl-Aspartate → aspartate + leucine + phenylalanine  (cytosol) Closed in the default model.

145. Metabolism (Formation/Degradation) of PheLeuHis
   2 H2O + Phenylalanyl-Leucyl-Histidine → histidine + leucine + phenylalanine  (cytosol) Closed in the default model.

146. Metabolism (Formation/Degradation) of PheLysAla
   2 H2O + Phenylalanyl-Lysyl-Alanine → alanine + lysine + phenylalanine  (cytosol) Closed in the default model.

147. Metabolism (Formation/Degradation) of PheLysPro
   2 H2O + Phenylalanyl-Lysyl-Proline → lysine + phenylalanine + proline  (cytosol) Closed in the default model.

148. Metabolism (Formation/Degradation) of PhePhe
   H2O + Phenylalanyl-Phenylalanine → 2 phenylalanine  (cytosol) Closed in the default model.

149. Metabolism (Formation/Degradation) of PhePheAsn
   2 H2O + Phenylalanyl-Phenylalaninyl-Asparagine → asparagine + 2 phenylalanine  (cytosol) Closed in the default model.

150. Metabolism (Formation/Degradation) of PhePheThr
   2 H2O + Phenylalanyl-Phenylalaninyl-Threonine → 2 phenylalanine + threonine  (cytosol) Closed in the default model.

151. Metabolism (Formation/Degradation) of PheProArg
   2 H2O + Phenylalanyl-Prolyl-Arginine → arginine + phenylalanine + proline  (cytosol) Closed in the default model.

152. Metabolism (Formation/Degradation) of PheSerTrp
   2 H2O + Phenylalanyl-Seryl-Tryptophan → phenylalanine + serine + tryptophan  (cytosol) Closed in the default model.

153. Metabolism (Formation/Degradation) of PheThrLys
   2 H2O + Phenylalanyl-Threonyl-Lysine → lysine + phenylalanine + threonine  (cytosol) Closed in the default model.

154. Metabolism (Formation/Degradation) of PheTrpLeu
   2 H2O + Phenylalanyl-Tryptophanyl-Leucine → leucine + phenylalanine + tryptophan  (cytosol) Closed in the default model.

155. Metabolism (Formation/Degradation) of Phetyr
   H2O + Phenylalanyl-Tyrosine → phenylalanine + tyrosine  (cytosol) Closed in the default model.

156. Metabolism (Formation/Degradation) of PhetyrGln
   2 H2O + Phenylalanyl-Tyrosinyl-Glutamine → glutamine + phenylalanine + tyrosine  (cytosol) Closed in the default model.

157. Metabolism (Formation/Degradation) of PhetyrLys
   2 H2O + Phenylalanyl-Tyrosinyl-Lysine → lysine + phenylalanine + tyrosine  (cytosol) Closed in the default model.

158. Metabolism (Formation/Degradation) of ProArgAsp
   2 H2O + Prolyl-Arginyl-Aspartate → arginine + aspartate + proline  (cytosol) Closed in the default model.

159. Metabolism (Formation/Degradation) of ProArgCys
   2 H2O + Prolyl-Arginyl-Cysteine → arginine + cysteine + proline  (cytosol) Closed in the default model.

160. Metabolism (Formation/Degradation) of ProAsnCys
   2 H2O + Prolyl-Asparaginyl-Cysteine → asparagine + cysteine + proline  (cytosol) Closed in the default model.

161. Metabolism (Formation/Degradation) of ProCys
   H2O + Prolyl-Cysteine → cysteine + proline  (cytosol) Closed in the default model.

162. Metabolism (Formation/Degradation) of ProGlnPro
   2 H2O + Prolyl-Glutaminyl-Proline → glutamine + 2 proline  (cytosol) Closed in the default model.

163. Metabolism (Formation/Degradation) of ProGluLys
   2 H2O + Prolyl-Glutamatsyl-Lysine → glutamate + lysine + proline  (cytosol) Closed in the default model.

164. Metabolism (Formation/Degradation) of ProHis
   H2O + Prolyl-Histidine → histidine + proline  (cytosol) Closed in the default model.

165. Metabolism (Formation/Degradation) of ProHistyr
   2 H2O + Prolyl-Histidyl-Tyrosine → H+ + histidine + proline + tyrosine  (cytosol) Closed in the default model.

166. Metabolism (Formation/Degradation) of ProLeuArg
   2 H2O + Prolyl-Leucyl-Arginine → arginine + leucine + proline  (cytosol) Closed in the default model.

167. Metabolism (Formation/Degradation) of ProLysPro
   2 H2O + Prolyl-Lysyl-Proline → lysine + 2 proline  (cytosol) Closed in the default model.

168. Metabolism (Formation/Degradation) of ProPhe
   H2O + Prolyl-Phenylalanine → phenylalanine + proline  (cytosol) Closed in the default model.

169. Metabolism (Formation/Degradation) of ProProArg
   2 H2O + Prolyl-Prolyl-Arginine → arginine + 2 proline  (cytosol) Closed in the default model.

170. Metabolism (Formation/Degradation) of ProProPro
   2 H2O + Prolyl-Prolyl-Proline → 3 proline  (cytosol) Closed in the default model.

171. Metabolism (Formation/Degradation) of ProTrpLys
   2 H2O + Prolyl-Tryptophanyl-Lysine → lysine + proline + tryptophan  (cytosol) Closed in the default model.

172. Metabolism (Formation/Degradation) of ProTrpThr
   2 H2O + Prolyl-Tryptophanyl-Threonine → proline + threonine + tryptophan  (cytosol) Closed in the default model.

173. Metabolism (Formation/Degradation) of ProValGln
   2 H2O + Prolyl-Valyl-Glutamine → glutamine + proline + valine  (cytosol) Closed in the default model.

174. Metabolism (Formation/Degradation) of SerArgAla
   2 H2O + Seryl-Arginyl-Alanine → alanine + arginine + serine  (cytosol) Closed in the default model.

175. Metabolism (Formation/Degradation) of SerArgTrp
   2 H2O + Seryl-Arginyl-Tryptophan → arginine + serine + tryptophan  (cytosol) Closed in the default model.

176. Metabolism (Formation/Degradation) of SerCysArg
   2 H2O + Seryl-Cysteinyl-Arginine → arginine + cysteine + serine  (cytosol) Closed in the default model.

177. Metabolism (Formation/Degradation) of SerGlyGlu
   2 H2O + Seryl-Glycyl-Glutamate → glutamate + glycine + serine  (cytosol) Closed in the default model.

178. Metabolism (Formation/Degradation) of SerLysHis
   2 H2O + Seryl-Lysyl-Histidine → histidine + lysine + serine  (cytosol) Closed in the default model.

179. Metabolism (Formation/Degradation) of SerPheLys
   2 H2O + Seryl-Phenylalanyl-Lysine → lysine + phenylalanine + serine  (cytosol) Closed in the default model.

180. Metabolism (Formation/Degradation) of SerTrpHis
   2 H2O + Seryl-Tryptophanyl-Histidine → histidine + serine + tryptophan  (cytosol) Closed in the default model.

181. Metabolism (Formation/Degradation) of ThrArgtyr
   2 H2O + Threonyl-Arginyl-Tyrosine → arginine + threonine + tyrosine  (cytosol) Closed in the default model.

182. Metabolism (Formation/Degradation) of ThrAsntyr
   2 H2O + Threonyl-Asparaginyl-Tyrosine → asparagine + threonine + tyrosine  (cytosol) Closed in the default model.

183. Metabolism (Formation/Degradation) of ThrGlnGlu
   2 H2O + Threonyl-Glutaminyl-Glutamate → glutamate + glutamine + threonine  (cytosol) Closed in the default model.

184. Metabolism (Formation/Degradation) of ThrGlntyr
   2 H2O + Threonyl-Glutaminyl-Tyrosine → glutamine + threonine + tyrosine  (cytosol) Closed in the default model.

185. Metabolism (Formation/Degradation) of ThrHisHis
   2 H2O + Threonyl-Histidinyl-Histidine → 2 histidine + threonine  (cytosol) Closed in the default model.

186. Metabolism (Formation/Degradation) of ThrIleArg
   2 H2O + Threonyl-Isoleucyl-Arginine → arginine + isoleucine + threonine  (cytosol) Closed in the default model.

187. Metabolism (Formation/Degradation) of ThrMetArg
   2 H2O + Threonyl-Methionyl-Arginine → arginine + methionine + threonine  (cytosol) Closed in the default model.

188. Metabolism (Formation/Degradation) of ThrPheArg
   2 H2O + Threonyl-Phenylalanyl-Arginine → arginine + phenylalanine + threonine  (cytosol) Closed in the default model.

189. Metabolism (Formation/Degradation) of ThrSerArg
   2 H2O + Threonyl-Seryl-Arginine → arginine + serine + threonine  (cytosol) Closed in the default model.

190. Metabolism (Formation/Degradation) of ThrThrArg
   2 H2O + Threonyl-Threonyl-Arginine → arginine + 2 threonine  (cytosol) Closed in the default model.

191. Metabolism (Formation/Degradation) of ThrtyrMet
   2 H2O + Threonyl-Tyrosyl-Methionine → methionine + threonine + tyrosine  (cytosol) Closed in the default model.

192. Metabolism (Formation/Degradation) of TrpAlaPro
   2 H2O + Tryptophanyl-Alanyl-Proline → alanine + proline + tryptophan  (cytosol) Closed in the default model.

193. Metabolism (Formation/Degradation) of TrpArgAla
   2 H2O + Tryptophanyl-Arginyl-Alanine → alanine + arginine + tryptophan  (cytosol) Closed in the default model.

194. Metabolism (Formation/Degradation) of TrpAspAsp
   2 H2O + Tryptophanyl-Aspartyl-Aspartate → 2 aspartate + tryptophan  (cytosol) Closed in the default model.

195. Metabolism (Formation/Degradation) of TrpGlnGln
   2 H2O + Tryptophanyl-Glutaminyl-Glutamine → 2 glutamine + tryptophan  (cytosol) Closed in the default model.

196. Metabolism (Formation/Degradation) of TrpGluGly
   2 H2O + Tryptophanyl-Glutamyl-Glycine → glutamate + glycine + tryptophan  (cytosol) Closed in the default model.

197. Metabolism (Formation/Degradation) of TrpGluLeu
   2 H2O + Tryptophanyl-Glutamyl-Leucine → glutamate + leucine + tryptophan  (cytosol) Closed in the default model.

198. Metabolism (Formation/Degradation) of TrpGluPro
   2 H2O + Tryptophanyl-Glutamyl-Proline → glutamate + proline + tryptophan  (cytosol) Closed in the default model.

199. Metabolism (Formation/Degradation) of TrpGlutyr
   2 H2O + Tryptophanyl-Glutamyl-Tyrosine → glutamate + tryptophan + tyrosine  (cytosol) Closed in the default model.

200. Metabolism (Formation/Degradation) of TrpGlyVal
   2 H2O + Tryptophanyl-Glycyl-Valine → glycine + tryptophan + valine  (cytosol) Closed in the default model.

201. Metabolism (Formation/Degradation) of TrpHisMet
   2 H2O + Tryptophanyl-Histidyl-Methionine → histidine + methionine + tryptophan  (cytosol) Closed in the default model.

202. Metabolism (Formation/Degradation) of TrpIleLys
   2 H2O + Tryptophanyl-Isoleucyl-Lysine → isoleucine + lysine + tryptophan  (cytosol) Closed in the default model.

203. Metabolism (Formation/Degradation) of TrpIleTrp
   2 H2O + Tryptophanyl-Isoleucyl-Tryptophan → isoleucine + 2 tryptophan  (cytosol) Closed in the default model.

204. Metabolism (Formation/Degradation) of TrpLeuVal
   2 H2O + Tryptophanyl-Leucyl-Valine → leucine + tryptophan + valine  (cytosol) Closed in the default model.

205. Metabolism (Formation/Degradation) of TrpLys
   H2O + Tryptophanyl-Lysine → lysine + tryptophan  (cytosol) Closed in the default model.

206. Metabolism (Formation/Degradation) of TrpMetArg
   2 H2O + Tryptophanyl-Methionyl-Arginine → arginine + methionine + tryptophan  (cytosol) Closed in the default model.

207. Metabolism (Formation/Degradation) of TrpMetVal
   2 H2O + Tryptophanyl-Methionyl-Valine → methionine + tryptophan + valine  (cytosol) Closed in the default model.

208. Metabolism (Formation/Degradation) of TrpPhe
   H2O + Tryptophanyl-Phenylalanine → phenylalanine + tryptophan  (cytosol) Closed in the default model.

209. Metabolism (Formation/Degradation) of TrpProLeu
   2 H2O + Tryptophanyl-Prolyl-Leucine → leucine + proline + tryptophan  (cytosol) Closed in the default model.

210. Metabolism (Formation/Degradation) of TrpProVal
   2 H2O + Tryptophanyl-Prolyl-Valine → proline + tryptophan + valine  (cytosol) Closed in the default model.

211. Metabolism (Formation/Degradation) of TrpSertyr
   2 H2O + Tryptophanyl-Seryl-Tyrosine → serine + tryptophan + tyrosine  (cytosol) Closed in the default model.

212. Metabolism (Formation/Degradation) of TrpThrGlu
   2 H2O + Tryptophanyl-Threonyl-Glutamate → glutamate + threonine + tryptophan  (cytosol) Closed in the default model.

213. Metabolism (Formation/Degradation) of TrpThrIle
   2 H2O + Tryptophanyl-Threonyl-Isoleucine → isoleucine + threonine + tryptophan  (cytosol) Closed in the default model.

214. Metabolism (Formation/Degradation) of TrpThrtyr
   2 H2O + Tryptophanyl-Threonyl-Tyrosine → threonine + tryptophan + tyrosine  (cytosol) Closed in the default model.

215. Metabolism (Formation/Degradation) of TrptyrGln
   2 H2O + Tryptophanyl-Tyrosyl-Glutamine → glutamine + tryptophan + tyrosine  (cytosol) Closed in the default model.

216. Metabolism (Formation/Degradation) of Trptyrtyr
   2 H2O + Tryptophanyl-Tyrosyl-Tyrosine → tryptophan + 2 tyrosine  (cytosol) Closed in the default model.

217. Metabolism (Formation/Degradation) of TrpValAsp
   2 H2O + Tryptophanyl-Valyl-Aspartate → aspartate + tryptophan + valine  (cytosol) Closed in the default model.

218. Metabolism (Formation/Degradation) of TyrAla
   H2O + Tyrosyl-Alanine → alanine + tyrosine  (cytosol) Closed in the default model.

219. Metabolism (Formation/Degradation) of TyrAlaPhe
   2 H2O + Tyrosyl-Alaninyl-Phenylalanine → alanine + phenylalanine + tyrosine  (cytosol) Closed in the default model.

220. Metabolism (Formation/Degradation) of TyrArgGlu
   2 H2O + Tyrosyl-Arginyl-Glutamate → arginine + glutamate + tyrosine  (cytosol) Closed in the default model.

221. Metabolism (Formation/Degradation) of TyrArgSer
   2 H2O + Tyrosyl-Arginyl-Serine → arginine + serine + tyrosine  (cytosol) Closed in the default model.

222. Metabolism (Formation/Degradation) of TyrAspArg
   2 H2O + Tyrosyl-Aspartyl-Arginine → arginine + aspartate + tyrosine  (cytosol) Closed in the default model.

223. Metabolism (Formation/Degradation) of TyrCysGly
   2 H2O + Tyrosyl-Cysteinyl-Glycine → cysteine + glycine + tyrosine  (cytosol) Closed in the default model.

224. Metabolism (Formation/Degradation) of TyrCysThr
   2 H2O + Tyrosyl-Cysteinyl-Threonine → cysteine + threonine + tyrosine  (cytosol) Closed in the default model.

225. Metabolism (Formation/Degradation) of TyrGlu
   H2O + Tyrosyl-Glutamate → glutamate + tyrosine  (cytosol) Closed in the default model.

226. Metabolism (Formation/Degradation) of TyrLeuArg
   2 H2O + Tyrosyl-Leucyl-Arginine → arginine + leucine + tyrosine  (cytosol) Closed in the default model.

227. Metabolism (Formation/Degradation) of TyrPhetyr
   2 H2O + Tyrosyl-Phenylalanyl-Tyrosine → phenylalanine + 2 tyrosine  (cytosol) Closed in the default model.

228. Metabolism (Formation/Degradation) of TyrThr
   H2O + Tyrosyl-Threonine → threonine + tyrosine  (cytosol) Closed in the default model.

229. Metabolism (Formation/Degradation) of TyrTrpPhe
   2 H2O + Tyrosyl-Tryptophanyl-Phenylalanine → phenylalanine + tryptophan + tyrosine  (cytosol) Closed in the default model.

230. Metabolism (Formation/Degradation) of Tyrtyr
   H2O + Tyrosyl-Tyrosine → 2 tyrosine  (cytosol) Closed in the default model.

231. Metabolism (Formation/Degradation) of TyrValMet
   2 H2O + Tyrosyl-Valyl-Methionine → methionine + tyrosine + valine  (cytosol) Closed in the default model.

232. Metabolism (Formation/Degradation) of ValArgGly
   2 H2O + Valyl-Arginyl-Glycine → arginine + glycine + valine  (cytosol) Closed in the default model.

233. Metabolism (Formation/Degradation) of ValHisAsn
   2 H2O + Valyl-Histidyl-Asparagine → asparagine + histidine + valine  (cytosol) Closed in the default model.

234. Metabolism (Formation/Degradation) of ValLeuPhe
   2 H2O + Valyl-Leucyl-Phenylalanine → leucine + phenylalanine + valine  (cytosol) Closed in the default model.

235. Metabolism (Formation/Degradation) of ValLystyr
   2 H2O + Valyl-Lysyl-Tyrosine → lysine + tyrosine + valine  (cytosol) Closed in the default model.

236. Metabolism (Formation/Degradation) of ValPheArg
   2 H2O + Valyl-Phenylalanyl-Arginine → arginine + phenylalanine + valine  (cytosol) Closed in the default model.

237. Metabolism (Formation/Degradation) of ValProTrp
   2 H2O + Valyl-Prolyl-Tryptophan → proline + tryptophan + valine  (cytosol) Closed in the default model.

238. Metabolism (Formation/Degradation) of ValSerArg
   2 H2O + Valyl-Seryl-Arginine → arginine + serine + valine  (cytosol) Closed in the default model.

239. Metabolism (Formation/Degradation) of ValTrpPhe
   2 H2O + Valyl-Tryptophanyl-Phenylalanine → phenylalanine + tryptophan + valine  (cytosol) Closed in the default model.

240. Metabolism (Formation/Degradation) of ValTrpVal
   2 H2O + Valyl-Tryptophanyl-Valine → tryptophan + 2 valine  (cytosol) Closed in the default model.

241. Metabolism (Formation/Degradation) of ValVal
   H2O + Valyl-Valine → 2 valine  (cytosol) Closed in the default model.

242. Metabolism (Formation/Degradation) of TrpGlyAsp
   2 H2O + Tryptophanyl-Glycyl-Aspartate → aspartate + glycine + tryptophan  (cytosol) Closed in the default model.